Cardiolipin Biosynthesis CL(14:0/14:0/16:0/20:3(11Z,14Z,17Z)) (SMP0198844)

Organism: Homo sapiens
Category: Metabolite Pathway / Metabolic

Description:
Cardiolipin (CL) is an important component of the inner mitochondrial membrane where it constitutes about 20% of the total lipid composition. It is essential for the optimal function of numerous enzymes that are involved in mitochondrial energy metabolism (Wikipedia). Cardiolipin biosynthesis occurs mainly in the mitochondria, but there also exists an alternative synthesis route for CDP-diacylglycerol that takes place in the endoplasmic reticulum. This second route may supplement this pathway. All membrane-localized enzymes are coloured dark green in the image. First, dihydroxyacetone phosphate (or glycerone phosphate) from glycolysis is used by the cytosolic enzyme glycerol-3-phosphate dehydrogenase [NAD(+)] to synthesize sn-glycerol 3-phosphate. Second, the mitochondrial outer membrane enzyme glycerol-3-phosphate acyltransferase esterifies an acyl-group to the sn-1 position of sn-glycerol 3-phosphate to form 1-acyl-sn-glycerol 3-phosphate (lysophosphatidic acid or LPA). Third, the enzyme 1-acyl-sn-glycerol-3-phosphate acyltransferase converts LPA into phosphatidic acid (PA or 1,2-diacyl-sn-glycerol 3-phosphate) by esterifying an acyl-group to the sn-2 position of the glycerol backbone. PA is then transferred to the inner mitochondrial membrane to continue cardiolipin synthesis. Fourth, magnesium-dependent phosphatidate cytidylyltransferase catalyzes the conversion of PA into CDP-diacylglycerol. Fifth, CDP-diacylglycerol--glycerol-3-phosphate 3-phosphatidyltransferase synthesizes phosphatidylglycerophosphate (PGP). Sixth, phosphatidylglycerophosphatase and protein-tyrosine phosphatase dephosphorylates PGP to form phosphatidylglycerol (PG). Last, cardiolipin synthase catalyzes the synthesis of cardiolipin by transferring a phosphatidyl group from a second CDP-diacylglycerol to PG. It requires a divalent metal cation cofactor.

Reactions among these elements:
1. Dihydroxyacetone phosphate + NADH => Glycerol 3-phosphate + NAD; catalysed by Glycerol-3-phosphate dehydrogenase [NAD(+)], cytoplasmic (GPD1)
2. CDP-DG(14:0/14:0) + Glycerol 3-phosphate => PGP(14:0/14:0) + Cytidine monophosphate; catalysed by CDP-diacylglycerol--glycerol-3-phosphate 3-phosphatidyltransferase, mitochondrial
3. Tetradecanoyl-CoA  + Glycerol 3-phosphate => Coenzyme A + LysoPA(14:0/0:0); catalysed by Glycerol-3-phosphate acyltransferase (GPAM), glycerol-3-phosphate acyltransferase
4. LysoPA(14:0/0:0) + Tetradecanoyl-CoA  => Coenzyme A + PA(14:0/14:0); catalysed by 1-Acyl-sn-glycerol-3-phosphate acyltransferase epsilon

Proteins:
Glycerol-3-phosphate dehydrogenase [NAD(+)], cytoplasmic (GPD1, P21695); 1-Acyl-sn-glycerol-3-phosphate acyltransferase epsilon (AGPAT5, Q9NUQ2); Phosphatidate cytidylyltransferase 2 (CDS2, O95674); CDP-diacylglycerol--glycerol-3-phosphate 3-phosphatidyltransferase, mitochondrial (PGS1, Q32NB8); Phosphatidylglycerophosphatase and protein-tyrosine phosphatase 1 (PTPMT1, Q8WUK0); Cardiolipin synthase (CRLS1, Q9UJA2); Glycerol-3-phosphate acyltransferase

Genes in the diagram:
GPAM

Metabolites:
CDP-DG(14:0/14:0); Coenzyme A; Cytidine monophosphate; Cytidine triphosphate; Dihydroxyacetone phosphate; Glycerol 3-phosphate; Hydrogen Ion; LysoPA(14:0/0:0); NAD; NADH; PA(14:0/14:0); PG(16:0/16:0); PGP(14:0/14:0); Phosphate; Pyrophosphate; Tetradecanoyl-CoA ; Water

References:
PMID 16678169, PMID 21173190, PMID 22409430, PMID 16460752, PMID 24549054, PMID 7772607, PMID 14702039, PMID 17974005